# Biotin metabolism - Escherichia coli O78:H11:K80 H10407 (ETEC)
KEGG pathway elh00780
Organism: Escherichia coli O78:H11:K80 H10407 (ETEC) (Prokaryotes > Bacteria > Enterobacteria > Escherichia)
Derived from the reference map by orthology, which does not show that the pathway is active here.
Class: Metabolism > Metabolism of cofactors and vitamins

Pimeloyl-ACP biosynthesis, BioC-BioH pathway, malonyl-ACP => pimeloyl-ACP (module M00572, complete in this genome):
Step 1: Malonyl-[acyl-carrier protein] => Malonyl-[acp] methyl ester. S-Adenosyl-L-methionine + Malonyl-[acyl-carrier protein] <=> S-Adenosyl-L-homocysteine + Malonyl-[acp] methyl ester (R09543, EC 2.1.1.197). Catalysed by malonyl-CoA O-methyltransferase: ETEC_0842.
Step 2: Malonyl-[acp] methyl ester => 3-Ketoglutaryl-[acp] methyl ester. Malonyl-[acp] methyl ester + Malonyl-[acyl-carrier protein] <=> 3-Ketoglutaryl-[acp] methyl ester + CO2 + Acyl-carrier protein (R10115, EC 2.3.1.179, 2.3.1.41). Catalysed by 3-oxoacyl-[acyl-carrier-protein] synthase I: ETEC_2459, ETEC_3182; 3-oxoacyl-[acyl-carrier-protein] synthase II: ETEC_1160, ETEC_3185.
Step 3: 3-Ketoglutaryl-[acp] methyl ester => 3-Hydroxyglutaryl-[acp] methyl ester. 3-Ketoglutaryl-[acp] methyl ester + NADPH + H+ <=> 3-Hydroxyglutaryl-[acp] methyl ester + NADP+ (R10116, EC 1.1.1.100). Catalysed by 3-oxoacyl-[acyl-carrier protein] reductase: ETEC_1158, ETEC_3184, ETEC_4557.
Step 4: 3-Hydroxyglutaryl-[acp] methyl ester => Enoylglutaryl-[acp] methyl ester. 3-Hydroxyglutaryl-[acp] methyl ester <=> Enoylglutaryl-[acp] methyl ester + H2O (R10117, EC 4.2.1.59). Catalysed by 3-hydroxyacyl-[acyl-carrier-protein] dehydratase: ETEC_0175.
Step 5: Enoylglutaryl-[acp] methyl ester => Glutaryl-[acp] methyl ester. Enoylglutaryl-[acp] methyl ester + NADPH + H+ <=> Glutaryl-[acp] methyl ester + NADP+ (R10118, EC 1.3.1.10). Catalysed by enoyl-[acyl-carrier protein] reductase I: ETEC_1392.
Step 6: Glutaryl-[acp] methyl ester => 3-Ketopimeloyl-[acp] methyl ester. Glutaryl-[acp] methyl ester + Malonyl-[acyl-carrier protein] <=> 3-Ketopimeloyl-[acp] methyl ester + CO2 + Acyl-carrier protein (R10119, EC 2.3.1.179, 2.3.1.41). Catalysed by 3-oxoacyl-[acyl-carrier-protein] synthase I: ETEC_2459, ETEC_3182; 3-oxoacyl-[acyl-carrier-protein] synthase II: ETEC_1160, ETEC_3185.
Step 7: 3-Ketopimeloyl-[acp] methyl ester => 3-Hydroxypimeloyl-[acp] methyl ester. 3-Ketopimeloyl-[acp] methyl ester + NADPH + H+ <=> 3-Hydroxypimeloyl-[acp] methyl ester + NADP+ (R10120, EC 1.1.1.100). Catalysed by 3-oxoacyl-[acyl-carrier protein] reductase: ETEC_1158, ETEC_3184, ETEC_4557.
Step 8: 3-Hydroxypimeloyl-[acp] methyl ester => Enoylpimeloyl-[acp] methyl ester. 3-Hydroxypimeloyl-[acp] methyl ester <=> Enoylpimeloyl-[acp] methyl ester + H2O (R10121, EC 4.2.1.59). Catalysed by 3-hydroxyacyl-[acyl-carrier-protein] dehydratase: ETEC_0175.
Step 9: Enoylpimeloyl-[acp] methyl ester => Pimeloyl-[acyl-carrier protein] methyl ester. Enoylpimeloyl-[acp] methyl ester + NADPH + H+ <=> Pimeloyl-[acyl-carrier protein] methyl ester + NADP+ (R10122, EC 1.3.1.10). Catalysed by enoyl-[acyl-carrier protein] reductase I: ETEC_1392.
Step 10: Pimeloyl-[acyl-carrier protein] methyl ester => Pimeloyl-[acyl-carrier protein]. Pimeloyl-[acyl-carrier protein] methyl ester + H2O <=> Pimeloyl-[acyl-carrier protein] + Methanol (R09725, EC 3.1.1.85). Catalysed by pimeloyl-[acyl-carrier protein] methyl ester esterase: ETEC_3662.

Biotin biosynthesis, pimeloyl-ACP/CoA => biotin (module M00123, complete in this genome):
Step 1: Pimeloyl-[acyl-carrier protein] => 8-Amino-7-oxononanoate. Pimeloyl-[acyl-carrier protein] + L-Alanine <=> 8-Amino-7-oxononanoate + Acyl-carrier protein + CO2 (R10124, EC 2.3.1.47). Catalysed by 8-amino-7-oxononanoate synthase: ETEC_0841, ETEC_3252.
Step 2: New starting compound: Pimeloyl-CoA => 8-Amino-7-oxononanoate. Pimeloyl-CoA + L-Alanine <=> 8-Amino-7-oxononanoate + CoA + CO2 (R03210, EC 2.3.1.47). Catalysed by 8-amino-7-oxononanoate synthase: ETEC_0841, ETEC_3252.
Step 3: 8-Amino-7-oxononanoate => 7,8-Diaminononanoate. S-Adenosyl-L-methionine + 8-Amino-7-oxononanoate <=> S-Adenosyl-4-methylthio-2-oxobutanoate + 7,8-Diaminononanoate (R03231, EC 2.6.1.62). Catalysed by adenosylmethionine---8-amino-7-oxononanoate aminotransferase: ETEC_0839.
Step 4: 7,8-Diaminononanoate => Dethiobiotin. ATP + 7,8-Diaminononanoate + CO2 <=> ADP + Orthophosphate + Dethiobiotin (R03182, EC 6.3.3.3). Catalysed by dethiobiotin synthetase: ETEC_0843, ETEC_1627.
Step 5: Dethiobiotin => Biotin. Dethiobiotin + Sulfur donor + 2 S-Adenosyl-L-methionine + 2 e- + 2 H+ <=> Biotin + 2 L-Methionine + 2 5'-Deoxyadenosine (R01078, EC 2.8.1.6). Catalysed by biotin synthase: ETEC_0840.

Further reactions:
- 8-Amino-7-(carboxyamino)nonanoate => Dethiobiotin. 8-Amino-7-(carboxyamino)nonanoate + ATP <=> Dethiobiotin + ADP + Orthophosphate (R12934, EC 6.3.3.3). Catalysed by dethiobiotin synthetase: ETEC_0843, ETEC_1627.
- Biotin => Biotinyl-5'-AMP. ATP + Biotin <=> Diphosphate + Biotinyl-5'-AMP (R01074, EC 6.3.4.15). Catalysed by BirA family transcriptional regulator, biotin operon repressor / biotin---[acetyl-CoA-carboxylase] ligase: ETEC_4237.
- Biotinyl-5'-AMP => Holo-[carboxylase]. Biotinyl-5'-AMP + Apo-[carboxylase] <=> AMP + Holo-[carboxylase] (R05145, EC 6.3.4.15). Catalysed by BirA family transcriptional regulator, biotin operon repressor / biotin---[acetyl-CoA-carboxylase] ligase: ETEC_4237.
- Biotin sulfoxide => Biotin. Biotin sulfoxide + NADPH + H+ <=> Biotin + NADP+ + H2O (R10127, EC 1.-.-.-). Catalysed by biotin/methionine sulfoxide reductase: ETEC_3795.

Modules complete in this genome:
- Biotin biosynthesis, pimeloyl-ACP/CoA => biotin (M00123)
- Pimeloyl-ACP biosynthesis, BioC-BioH pathway, malonyl-ACP => pimeloyl-ACP (M00572)
